# Homologous recombination - Burkholderia ambifaria MC40-6
KEGG pathway bac03440
Organism: Burkholderia ambifaria MC40-6 (Prokaryotes > Bacteria > Betaproteobacteria > Burkholderia)
The steps and any description are KEGG's general ones. This genome's genes are matched to them by orthology.
Class: Genetic Information Processing > Replication and repair

Homologous recombination (HR) is essential for the accurate repair of DNA double-strand breaks (DSBs), potentially lethal lesions. HR takes place in the late S-G2 phase of the cell cycle and involves the generation of a single-stranded region of DNA, followed by strand invasion, formation of a Holliday junction, DNA synthesis using the intact strand as a template, branch migration and resolution. It is investigated that RecA/Rad51 family proteins play a central role. The breast cancer susceptibility protein Brca2 and the RecQ helicase BLM (Bloom syndrome mutated) are tumor suppressors that maintain genome integrity, at least in part, through HR.

## Genes
- BamMC406_2026: single-stranded-DNA-specific exonuclease RecJ [K07462; EC 3.1.-.-]
- BamMC406_2695: single-strand binding protein [K03111]
- BamMC406_6544: single-strand binding protein [K03111]
- BamMC406_1016: DNA repair protein RecO [K03584]
- BamMC406_1736: recombination protein RecR [K06187]
- BamMC406_2573: recA protein [K03553]
- BamMC406_3769: DNA polymerase I [K02335; EC 2.7.7.7]
- BamMC406_0608: Holliday junction DNA helicase RuvA [K03550]
- BamMC406_0607: Holliday junction DNA helicase RuvB [K03551; EC 5.6.2.4]
- BamMC406_0609: crossover junction endodeoxyribonuclease RuvC [K01159; EC 3.1.21.10]
- BamMC406_0639: ATP-dependent DNA helicase RecG [K03655; EC 5.6.2.4]
- BamMC406_0152: putative transcriptional regulator [K03655; EC 5.6.2.4]
- BamMC406_1098: exodeoxyribonuclease V, beta subunit [K03582; EC 3.1.11.5]
- BamMC406_1097: exodeoxyribonuclease V, gamma subunit [K03583; EC 3.1.11.5]
- BamMC406_1099: exodeoxyribonuclease V, alpha subunit [K03581; EC 3.1.11.5]
- BamMC406_2232: DNA polymerase III, alpha subunit [K02337; EC 2.7.7.7]
- BamMC406_3428: DNA-directed DNA polymerase [K02337; EC 2.7.7.7]
- BamMC406_0002: DNA polymerase III, beta subunit [K02338; EC 2.7.7.7]
- BamMC406_1738: DNA polymerase III, subunits gamma and tau [K02343; EC 2.7.7.7]
- BamMC406_0577: DNA polymerase III, delta subunit [K02340; EC 2.7.7.7]
- BamMC406_1801: DNA polymerase III, delta prime subunit [K02341; EC 2.7.7.7]
- BamMC406_1173: DNA polymerase III, epsilon subunit [K02342; EC 2.7.7.7]
- BamMC406_5458: DNA polymerase III, epsilon subunit [K02342; EC 2.7.7.7]
- BamMC406_0878: DNA polymerase III, epsilon subunit [K02342; EC 2.7.7.7]
- BamMC406_2382: DNA polymerase III chi subunit HolC [K02339; EC 2.7.7.7]
- BamMC406_0111: primosomal protein N' [K04066; EC 5.6.2.4]
- BamMC406_1782: primosomal replication protein N-like protein [K02686]
